Pathway: Metabolic pathways - Nakamurella multipartita (part 7 of 8)
KEGG pathway nml01100
Organism: Nakamurella multipartita (Prokaryotes > Bacteria > Actinomycetota > Nakamurella)
The steps and any description are KEGG's general ones. This genome's genes are matched to them by orthology.

[Further reactions]
2,4,6/3,5-Pentahydroxycyclohexanone <=> 3D-3,5/4-Trihydroxycyclohexane-1,2-dione. 2,4,6/3,5-Pentahydroxycyclohexanone <=> 3D-3,5/4-Trihydroxycyclohexane-1,2-dione + H2O (R02782, EC 4.2.1.44). Catalysed by inosose dehydratase: Namu_3352.
3D-3,5/4-Trihydroxycyclohexane-1,2-dione <=> 5-Deoxy-D-glucuronate. 3D-3,5/4-Trihydroxycyclohexane-1,2-dione + H2O <=> 5-Deoxy-D-glucuronate (R08603, EC 3.7.1.22). Catalysed by 3D-(3,5/4)-trihydroxycyclohexane-1,2-dione acylhydrolase (decyclizing): Namu_4539.
5-Deoxy-D-glucuronate <=> 2-Deoxy-5-keto-D-gluconic acid (R08503, EC 5.3.1.30). Catalysed by 5-deoxy-glucuronate isomerase: Namu_4540.
1-Phosphatidyl-D-myo-inositol <=> Phosphatidyl-myo-inositol monomannoside. GDP-D-mannose + 1-Phosphatidyl-D-myo-inositol <=> GDP + Phosphatidyl-myo-inositol monomannoside (R12038, EC 2.4.1.345). Catalysed by phosphatidyl-myo-inositol alpha-mannosyltransferase: Namu_3418.
Phosphatidyl-myo-inositol monomannoside <=> Triacylated phosphatidyl-myo-inositol monomannoside. Acyl-CoA + Phosphatidyl-myo-inositol monomannoside <=> CoA + Triacylated phosphatidyl-myo-inositol monomannoside (R12039, EC 2.3.1.265). Catalysed by phosphatidylinositol dimannoside acyltransferase: Namu_3419.
Triacylated phosphatidyl-myo-inositol monomannoside <=> Triacylated phosphatidyl-myo-inositol dimannoside. GDP-D-mannose + Triacylated phosphatidyl-myo-inositol monomannoside <=> GDP + Triacylated phosphatidyl-myo-inositol dimannoside (R12041, EC 2.4.1.346). Catalysed by phosphatidyl-myo-inositol dimannoside synthase: Namu_3236.
Phosphatidyl-myo-inositol monomannoside <=> Phosphatidyl-myo-inositol dimannoside. GDP-D-mannose + Phosphatidyl-myo-inositol monomannoside <=> GDP + Phosphatidyl-myo-inositol dimannoside (R12040, EC 2.4.1.346). Catalysed by phosphatidyl-myo-inositol dimannoside synthase: Namu_3236.
Phosphatidyl-myo-inositol dimannoside <=> Triacylated phosphatidyl-myo-inositol dimannoside. Acyl-CoA + Phosphatidyl-myo-inositol dimannoside <=> CoA + Triacylated phosphatidyl-myo-inositol dimannoside (R12042, EC 2.3.1.265). Catalysed by phosphatidylinositol dimannoside acyltransferase: Namu_3419.
Menaquinone <=> Menaquinol. Menaquinone + H+ + NADH <=> Menaquinol + NAD+ (R02964, EC 1.6.5.2). Catalysed by NAD(P)H dehydrogenase (quinone): Namu_4578, Namu_4664.
4-Hydroxybenzoate <=> 3,4-Dihydroxybenzoate. 4-Hydroxybenzoate + Oxygen + NADPH + H+ <=> 3,4-Dihydroxybenzoate + NADP+ + H2O (R01298, EC 1.14.13.2). Catalysed by p-hydroxybenzoate 3-monooxygenase: Namu_3851.
2-Polyprenyl-6-methoxy-1,4-benzoquinone <=> 2-Polyprenyl-3-methyl-6-methoxy-1,4-benzoquinone. 2-Polyprenyl-6-methoxy-1,4-benzoquinone + S-Adenosyl-L-methionine <=> 2-Polyprenyl-3-methyl-6-methoxy-1,4-benzoquinone + S-Adenosyl-L-homocysteine (R08774). Catalysed by demethylmenaquinone methyltransferase / 2-methoxy-6-polyprenyl-1,4-benzoquinol methylase: Namu_0972.
Links Ubiquinol and Ubiquinone. 2 Ubiquinol + Oxygen + 4 H+ <=> 2 Ubiquinone + 2 H2O + 4 H+ (R11325, EC 7.1.1.7). Catalysed by cytochrome bd ubiquinol oxidase subunit I: Namu_1843, Namu_3771; cytochrome bd ubiquinol oxidase subunit II: Namu_1842, Namu_3770.
L-Homocysteine <=> L-Methionine. S-Methyl-L-methionine + L-Homocysteine <=> 2 L-Methionine (R11063, EC 2.1.1.10). Catalysed by homocysteine S-methyltransferase: Namu_4577.
meso-2,6-Diaminoheptanedioate <=> UDP-N-acetylmuramoyl-L-alanyl-gamma-D-glutamyl-meso-2,6-diaminopimelate. ATP + UDP-N-acetylmuramoyl-L-alanyl-D-glutamate + meso-2,6-Diaminoheptanedioate <=> ADP + Orthophosphate + UDP-N-acetylmuramoyl-L-alanyl-gamma-D-glutamyl-meso-2,6-diaminopimelate (R02788, EC 6.3.2.13). Catalysed by UDP-N-acetylmuramoyl-L-alanyl-D-glutamate--2,6-diaminopimelate ligase: Namu_3929.
UDP-N-acetylmuramoyl-L-alanyl-gamma-D-glutamyl-meso-2,6-diaminopimelate <=> UDP-N-acetylmuramoyl-L-alanyl-D-glutamyl-6-carboxy-L-lysyl-D-alanyl-D-alanine. ATP + UDP-N-acetylmuramoyl-L-alanyl-gamma-D-glutamyl-meso-2,6-diaminopimelate + D-Alanyl-D-alanine <=> ADP + Orthophosphate + UDP-N-acetylmuramoyl-L-alanyl-D-glutamyl-6-carboxy-L-lysyl-D-alanyl-D-alanine (R04617, EC 6.3.2.10). Catalysed by UDP-N-acetylmuramoyl-tripeptide--D-alanyl-D-alanine ligase: Namu_3928.
UDP-N-acetylmuramoyl-L-alanyl-D-glutamyl-6-carboxy-L-lysyl-D-alanyl-D-alanine <=> Undecaprenyl-diphospho-N-acetylmuramoyl-L-alanyl-D-glutamyl-meso-2,6-diaminopimeloyl-D-alanyl-D-alanine. UDP-N-acetylmuramoyl-L-alanyl-D-glutamyl-6-carboxy-L-lysyl-D-alanyl-D-alanine + di-trans,poly-cis-Undecaprenyl phosphate <=> UMP + Undecaprenyl-diphospho-N-acetylmuramoyl-L-alanyl-D-glutamyl-meso-2,6-diaminopimeloyl-D-alanyl-D-alanine (R05630, EC 2.7.8.13). Catalysed by phospho-N-acetylmuramoyl-pentapeptide-transferase: Namu_3927.
Undecaprenyl-diphospho-N-acetylmuramoyl-L-alanyl-D-glutamyl-meso-2,6-diaminopimeloyl-D-alanyl-D-alanine <=> Undecaprenyl-diphospho-N-acetylmuramoyl-(N-acetylglucosamine)-L-alanyl-D-glutamyl-meso-2,6-diaminopimeloyl-D-alanyl-D-alanine. Undecaprenyl-diphospho-N-acetylmuramoyl-L-alanyl-D-glutamyl-meso-2,6-diaminopimeloyl-D-alanyl-D-alanine + UDP-N-acetyl-alpha-D-glucosamine <=> Undecaprenyl-diphospho-N-acetylmuramoyl-(N-acetylglucosamine)-L-alanyl-D-glutamyl-meso-2,6-diaminopimeloyl-D-alanyl-D-alanine + UDP (R05032, EC 2.4.1.227). Catalysed by UDP-N-acetylglucosamine--N-acetylmuramyl-(pentapeptide) pyrophosphoryl-undecaprenol N-acetylglucosamine transferase: Namu_3924.
Sucrose <=> D-Glucose + D-Fructose. Sucrose + H2O <=> D-Fructose + D-Glucose (R00801, EC 3.2.1.10, 3.2.1.20, 3.2.1.26). Catalysed by oligo-1,6-glucosidase: Namu_4926; alpha-glucosidase: Namu_2981, Namu_3302, Namu_4682; beta-fructofuranosidase: Namu_3850.
Sucrose <=> D-Fructose. Sucrose + Amylose <=> D-Fructose + Amylose (R01823, EC 2.4.1.4). Catalysed by amylosucrase: Namu_1690.
alpha,alpha-Trehalose <=> D-Glucose. alpha,alpha-Trehalose + H2O <=> 2 D-Glucose (R00010, EC 3.2.1.28). Catalysed by alpha,alpha-trehalase: Namu_5241.
UDP-glucose <=> alpha,alpha'-Trehalose 6-phosphate. UDP-glucose + alpha-D-Glucose 6-phosphate <=> UDP + alpha,alpha'-Trehalose 6-phosphate (R02737, EC 2.4.1.15). Catalysed by trehalose 6-phosphate synthase: Namu_3692; trehalose 6-phosphate synthase/phosphatase: Namu_4915.
alpha,alpha'-Trehalose 6-phosphate <=> alpha,alpha-Trehalose. alpha,alpha'-Trehalose 6-phosphate + H2O <=> alpha,alpha-Trehalose + Orthophosphate (R02778, EC 3.1.3.12). Catalysed by trehalose 6-phosphate synthase/phosphatase: Namu_4915.
Cellobiose <=> D-Glucose. Cellobiose + H2O <=> 2 D-Glucose (R00306, EC 3.2.1.21). Catalysed by beta-glucosidase: Namu_0886; beta-glucosidase: Namu_0188, Namu_0511, Namu_0575.
Cellodextrin <=> Cellobiose. Cellodextrin + (n-2) H2O <=> (n-2) D-Glucose + Cellobiose (R02887, EC 3.2.1.21). Catalysed by beta-glucosidase: Namu_0886; beta-glucosidase: Namu_0188, Namu_0511, Namu_0575.
beta-D-Glucoside <=> D-Glucose. beta-D-Glucoside + H2O <=> D-Glucose + ROH (R03527, EC 3.2.1.21). Catalysed by beta-glucosidase: Namu_0886; beta-glucosidase: Namu_0188, Namu_0511, Namu_0575.
D-Glucuronolactone <=> D-Glucarate. D-Glucuronolactone + NAD+ + 2 H2O <=> D-Glucarate + NADH + H+ (R02957, EC 1.2.1.3). Catalysed by aldehyde dehydrogenase (NAD+): Namu_1348, Namu_4544.
O-Succinyl-L-homoserine <=> 2-Oxobutanoate. O-Succinyl-L-homoserine + H2O <=> 2-Oxobutanoate + Succinate + Ammonia (R00999, EC 2.5.1.48). Catalysed by cystathionine gamma-synthase: Namu_3959, Namu_4420.
O-Succinyl-L-homoserine <=> L-Homocysteine. O-Succinyl-L-homoserine + Hydrogen sulfide <=> L-Homocysteine + Succinate (R01288, EC 2.5.1.48). Catalysed by cystathionine gamma-synthase: Namu_3959, Namu_4420.
Indole-3-acetaldehyde <=> Indole-3-acetate. Indole-3-acetaldehyde + NAD+ + H2O <=> Indole-3-acetate + NADH + H+ (R02678, EC 1.2.1.3). Catalysed by aldehyde dehydrogenase (NAD+): Namu_1348, Namu_4544.
(Indol-3-yl)acetamide <=> Indole-3-acetate. (Indol-3-yl)acetamide + H2O <=> Indole-3-acetate + Ammonia (R03096, EC 3.5.1.4). Catalysed by amidase: Namu_4870.
Phenylacetyl-CoA <=> Phenylacetic acid. Phenylacetyl-CoA + H2O <=> Phenylacetic acid + CoA (R09840, EC 3.1.2.-). Catalysed by acyl-CoA thioesterase: Namu_2481.
3-Oxoadipyl-CoA <=> 3-Oxoadipate. Succinyl-CoA + 3-Oxoadipate <=> Succinate + 3-Oxoadipyl-CoA (R02990, EC 2.8.3.6). Catalysed by 3-oxoadipate CoA-transferase, alpha subunit: Namu_1113; 3-oxoadipate CoA-transferase, beta subunit: Namu_1112.
3-Oxoadipate <=> 2-Maleylacetate. 3-Oxoadipate + NAD+ <=> 2-Maleylacetate + NADH + H+ (R02988, EC 1.3.1.32). Catalysed by maleylacetate reductase: Namu_4672.
3-Oxoadipate <=> 2-Maleylacetate. 3-Oxoadipate + NADP+ <=> 2-Maleylacetate + NADPH + H+ (R02989, EC 1.3.1.32). Catalysed by maleylacetate reductase: Namu_4672.
L-Formylkynurenine <=> Formylanthranilate. L-Formylkynurenine + H2O <=> Formylanthranilate + L-Alanine (R03936, EC 3.7.1.3). Catalysed by kynureninase: Namu_0589.
Anthranilate <=> L-Kynurenine. L-Kynurenine + H2O <=> Anthranilate + L-Alanine (R00987, EC 3.7.1.3). Catalysed by kynureninase: Namu_0589.
3-Hydroxyanthranilate <=> Cinnavalininate. 2 3-Hydroxyanthranilate + 4 Oxygen <=> Cinnavalininate + 2 Superoxide + 2 Hydrogen peroxide + 2 H+ (R02670, EC 1.11.1.21, 1.11.1.6). Catalysed by catalase: Namu_1629; catalase-peroxidase: Namu_3813.
Nicotinate D-ribonucleotide <=> Nicotinate. Nicotinate D-ribonucleotide + Diphosphate + ADP + Orthophosphate <=> Nicotinate + 5-Phospho-alpha-D-ribose 1-diphosphate + ATP + H2O + H+ (R01724, EC 6.3.4.21). Catalysed by nicotinate phosphoribosyltransferase: Namu_1693.
Nicotinate <=> Nicotinamide. Nicotinamide + H2O <=> Nicotinate + Ammonia (R01268, EC 3.5.1.19). Catalysed by nicotinamidase/pyrazinamidase: Namu_1692.
Nicotinate D-ribonucleotide <=> Deamino-NAD+. Deamino-NAD+ + H2O <=> AMP + Nicotinate D-ribonucleotide (R03004, EC 3.6.1.22). Catalysed by NAD+ diphosphatase: Namu_1584.
Nicotinate D-ribonucleotide <=> Nicotinate D-ribonucleoside. Nicotinate D-ribonucleotide + H2O <=> Nicotinate D-ribonucleoside + Orthophosphate (R03346, EC 3.1.3.5). Catalysed by 5'-nucleotidase: Namu_3554; 5'-nucleotidase: Namu_1914, Namu_4736.
Nicotinate D-ribonucleoside <=> Nicotinate. Nicotinate D-ribonucleoside + Orthophosphate <=> Nicotinate + alpha-D-Ribose 1-phosphate + H+ (R02295, EC 2.4.2.1). Catalysed by purine-nucleoside phosphorylase: Namu_1353.
NAD+ <=> NADP+. ATP + NAD+ <=> ADP + NADP+ (R00104, EC 2.7.1.23). Catalysed by NAD+ kinase: Namu_4073.
NAD+ <=> NADP+. NADPH + NAD+ <=> NADP+ + NADH (R00112, EC 1.6.1.1). Catalysed by NAD(P) transhydrogenase: Namu_0212, Namu_5306.
NAD+ <=> NADP+. NADPH + NAD+ + H+ <=> NADP+ + NADH + H+ (R13176, EC 7.1.1.1). Catalysed by proton-translocating NAD(P)+ transhydrogenase subunit alpha: Namu_1076; proton-translocating NAD(P)+ transhydrogenase subunit beta: Namu_1077.
dGDP <=> dGTP. dGTP + Pyruvate <=> dGDP + Phosphoenolpyruvate (R01858, EC 2.7.1.40). Catalysed by pyruvate kinase: Namu_1766, Namu_3070.
dGDP <=> dGMP. ATP + dGMP <=> ADP + dGDP (R02090, EC 2.7.4.8). Catalysed by guanylate kinase: Namu_4162.
dCDP <=> dCMP. ATP + dCMP <=> ADP + dCDP (R01665, EC 2.7.4.25). Catalysed by CMP/dCMP kinase: Namu_4053.
Links Enzyme N6-(lipoyl)lysine + 4-Methyl-2-oxopentanoate and [Dihydrolipoyllysine-residue (2-methylpropanoyl)transferase] S-(3-methylbutanoyl)dihydrolipoyllysine. 4-Methyl-2-oxopentanoate + Enzyme N6-(lipoyl)lysine <=> [Dihydrolipoyllysine-residue (2-methylpropanoyl)transferase] S-(3-methylbutanoyl)dihydrolipoyllysine + CO2 (R01702, EC 1.2.4.4). Catalysed by 2-oxoisovalerate dehydrogenase E1 component subunit alpha: Namu_5311; 2-oxoisovalerate dehydrogenase E1 component subunit beta: Namu_5310; 2-oxoisovalerate dehydrogenase E1 component: Namu_2114, Namu_3319.
L-Alanine <=> Pyruvate. L-Alanine + NAD+ + H2O <=> Pyruvate + Ammonia + NADH + H+ (R00396, EC 1.4.1.1). Catalysed by alanine dehydrogenase: Namu_0568, Namu_4356.
L-Alanine <=> D-Alanine (R00401, EC 5.1.1.1). Catalysed by alanine racemase: Namu_1190.
Formate <=> CO2. Formate + NAD+ <=> H+ + CO2 + NADH (R00519, EC 1.17.1.9). Catalysed by formate dehydrogenase major subunit: Namu_5276; formate dehydrogenase iron-sulfur subunit: Namu_5277.
Formate <=> Oxalate. Oxalate <=> Formate + CO2 (R00522, EC 4.1.1.2). Catalysed by oxalate decarboxylase: Namu_2283.
N(omega)-Hydroxyarginine <=> Nitric oxide. 2 N(omega)-Hydroxyarginine + Reduced flavodoxin + 2 Oxygen <=> 2 L-Citrulline + 2 Nitric oxide + Oxidized flavodoxin + 2 H2O (R11713, EC 1.14.14.47). Catalysed by nitric-oxide synthase, bacterial: Namu_4253.
4-Guanidinobutanamide <=> 4-Guanidinobutanoate. 4-Guanidinobutanamide + H2O <=> 4-Guanidinobutanoate + Ammonia (R03180, EC 3.5.1.4). Catalysed by amidase: Namu_4870.
4-Guanidinobutanoate <=> 4-Aminobutanoate. 4-Guanidinobutanoate + H2O <=> 4-Aminobutanoate + Urea (R01990, EC 3.5.3.7). Catalysed by guanidinobutyrase: Namu_4832.
5-Guanidino-2-oxopentanoate <=> 4-Guanidinobutanal. 5-Guanidino-2-oxopentanoate <=> 4-Guanidinobutanal + CO2 (R03178, EC 4.1.1.75). Catalysed by 5-guanidino-2-oxopentanoate decarboxylase: Namu_2951.
L-Arginine <=> N(omega)-Hydroxyarginine. 2 L-Arginine + 2 Reduced flavodoxin + 2 Oxygen <=> 2 N(omega)-Hydroxyarginine + 2 Oxidized flavodoxin + 2 H2O (R11712, EC 1.14.14.47). Catalysed by nitric-oxide synthase, bacterial: Namu_4253.
L-Citrulline <=> L-Arginine. 2 L-Arginine + 3 Reduced flavodoxin + 4 Oxygen <=> 2 L-Citrulline + 2 Nitric oxide + 3 Oxidized flavodoxin + 4 H2O (R11711, EC 1.14.14.47). Catalysed by nitric-oxide synthase, bacterial: Namu_4253.
Indole <=> L-Tryptophan. L-Serine + Indole <=> L-Tryptophan + H2O (R00674, EC 4.2.1.20). Catalysed by tryptophan synthase alpha chain: Namu_3074; tryptophan synthase beta chain: Namu_3075; tryptophan synthase beta chain: Namu_0593.
Pyridoxal phosphate <=> Pyridoxamine phosphate. Pyridoxamine phosphate + H2O + Oxygen <=> Pyridoxal phosphate + Ammonia + Hydrogen peroxide (R00277, EC 1.4.3.5). Catalysed by pyridoxamine 5'-phosphate oxidase: Namu_4707.
Pyridoxamine phosphate <=> Pyridoxamine. ATP + Pyridoxamine <=> ADP + Pyridoxamine phosphate (R02493, EC 2.7.1.35). Catalysed by pyridoxine kinase: Namu_5353.
D-Glucono-1,5-lactone <=> beta-D-Glucose. beta-D-Glucose + NAD+ <=> D-Glucono-1,5-lactone + NADH + H+ (R01520, EC 1.1.1.47). Catalysed by glucose 1-dehydrogenase: Namu_1837.
D-Glucono-1,5-lactone <=> beta-D-Glucose. beta-D-Glucose + NADP+ <=> D-Glucono-1,5-lactone + NADPH + H+ (R01521, EC 1.1.1.47). Catalysed by glucose 1-dehydrogenase: Namu_1837.
D-Gluconic acid <=> 6-Phospho-D-gluconate. ATP + D-Gluconic acid <=> ADP + 6-Phospho-D-gluconate (R01737, EC 2.7.1.12). Catalysed by gluconokinase: Namu_4788.
O-Phospho-L-serine <=> L-Cysteine. O-Phospho-L-serine + Hydrogen sulfide <=> L-Cysteine + Orthophosphate (R07274, EC 2.5.1.47). Catalysed by cysteine synthase: Namu_1671.
Androstenedione <=> Androsta-1,4-diene-3,17-dione. Androstenedione + Acceptor <=> Androsta-1,4-diene-3,17-dione + Reduced acceptor (R09884, EC 1.3.99.4). Catalysed by 3-oxosteroid 1-dehydrogenase: Namu_2896.
5-Methylbarbiturate <=> 3-Oxo-3-ureidoisobutyrate. 5-Methylbarbiturate + H2O <=> 3-Oxo-3-ureidoisobutyrate (R10777, EC 3.5.2.1). Catalysed by barbiturase: Namu_5328.
Thymine <=> Thymidine. Thymidine + Orthophosphate <=> Thymine + 2-Deoxy-D-ribose 1-phosphate (R01570, EC 2.4.2.4). Catalysed by thymidine phosphorylase: Namu_1318.
Thymidine <=> dTMP. ATP + Thymidine <=> ADP + dTMP (R01567, EC 2.7.1.21). Catalysed by thymidine kinase: Namu_2930.
dTTP <=> dTMP. dTTP + H2O <=> dTMP + Diphosphate (R11323, EC 3.6.1.-). Catalysed by nucleoside triphosphate pyrophosphatase: Namu_4232.
Thymidine <=> dTMP. dTMP + H2O <=> Thymidine + Orthophosphate (R01569, EC 3.1.3.5). Catalysed by 5'-nucleotidase: Namu_3554; 5'-nucleotidase: Namu_1914, Namu_4736.
3-Oxopimeloyl-CoA <=> Glutaryl-CoA. 3-Oxopimeloyl-CoA + CoA <=> Glutaryl-CoA + Acetyl-CoA (R05586, EC 2.3.1.16). Catalysed by acetyl-CoA acyltransferase: Namu_3548, Namu_5371.
Biotin <=> Biotinyl-5'-AMP. ATP + Biotin <=> Diphosphate + Biotinyl-5'-AMP (R01074, EC 6.3.4.15). Catalysed by BirA family transcriptional regulator, biotin operon repressor / biotin---[acetyl-CoA-carboxylase] ligase: Namu_4229.
Biotinyl-5'-AMP <=> Holo-[carboxylase]. Biotinyl-5'-AMP + Apo-[carboxylase] <=> AMP + Holo-[carboxylase] (R05145, EC 6.3.4.15). Catalysed by BirA family transcriptional regulator, biotin operon repressor / biotin---[acetyl-CoA-carboxylase] ligase: Namu_4229.
(S)-Allantoin <=> (R)(-)-Allantoin (R03925, EC 5.1.99.3). Catalysed by allantoin racemase: Namu_1813.
(S)-Ureidoglycine <=> (S)-Ureidoglycolate. (S)-Ureidoglycine + H2O <=> (S)-Ureidoglycolate + Ammonia (R05554, EC 3.5.3.26). Catalysed by (S)-ureidoglycine aminohydrolase: Namu_0241.
Urea-1-carboxylate <=> CO2. Urea-1-carboxylate + H2O <=> 2 CO2 + 2 Ammonia (R00005, EC 3.5.1.54). Catalysed by allophanate hydrolase: Namu_2026.
Urea <=> HCO3-. Urea + 2 H2O <=> HCO3- + 2 Ammonia (R13420, EC 3.5.1.5). Catalysed by urease subunit alpha: Namu_0270; urease subunit beta: Namu_0269; urease subunit gamma: Namu_0268.
HCO3- <=> CO2. HCO3- + H+ <=> CO2 + H2O (R10092, EC 4.2.1.1). Catalysed by carbonic anhydrase: Namu_0861, Namu_4355.
ADP-glucose <=> alpha-Maltose 1-phosphate. ADP-glucose + D-Glucose 1-phosphate <=> ADP + alpha-Maltose 1-phosphate (R11530, EC 2.4.1.342). Catalysed by alpha-maltose-1-phosphate synthase: Namu_2152.
alpha-Maltose 1-phosphate <=> Amylose. alpha-Maltose 1-phosphate + Amylose(n) <=> Orthophosphate + Amylose(n+2) (R09994, EC 2.4.99.16). Catalysed by starch synthase (maltosyl-transferring): Namu_3176.
Starch <=> Dextrin. Starch <=> Dextrin + Maltose (R02112, EC 3.2.1.1, 3.2.1.133). Catalysed by alpha-amylase: Namu_5195; cyclomaltodextrinase / maltogenic alpha-amylase / neopullulanase: Namu_4031; maltose alpha-D-glucosyltransferase / alpha-amylase: Namu_3091.
Cyclomaltodextrin <=> Maltodextrin. Cyclomaltodextrin + H2O <=> Maltodextrin (R03122, EC 3.2.1.54). Catalysed by cyclomaltodextrinase / maltogenic alpha-amylase / neopullulanase: Namu_4031.
Maltodextrin <=> Maltose. Maltodextrin + H2O <=> Maltose (R11262, EC 3.2.1.1, 3.2.1.133). Catalysed by alpha-amylase: Namu_5195; cyclomaltodextrinase / maltogenic alpha-amylase / neopullulanase: Namu_4031; maltose alpha-D-glucosyltransferase / alpha-amylase: Namu_3091.
Maltose <=> D-Glucose. Maltose + H2O <=> 2 D-Glucose (R00028, EC 3.2.1.20). Catalysed by alpha-glucosidase: Namu_2981, Namu_3302, Namu_4682.
Maltose <=> alpha,alpha-Trehalose (R01557, EC 5.4.99.16). Catalysed by maltose alpha-D-glucosyltransferase / alpha-amylase: Namu_3091.
Maltose <=> D-Glucose. Amylose + n D-Glucose <=> n Maltose (R05196, EC 2.4.1.25). Catalysed by 4-alpha-glucanotransferase: Namu_4887.
Maltose <=> alpha-Maltose 1-phosphate. ATP + Maltose <=> ADP + alpha-Maltose 1-phosphate (R09945, EC 2.7.1.175). Catalysed by maltokinase: Namu_3092.
S-Adenosyl-L-homocysteine <=> S-Inosyl-L-homocysteine. S-Adenosyl-L-homocysteine + H2O <=> S-Inosyl-L-homocysteine + Ammonia (R00193, EC 3.5.4.28). Catalysed by 5-methylthioadenosine/S-adenosylhomocysteine deaminase: Namu_1707.
4a-Hydroxytetrahydrobiopterin <=> Dihydrobiopterin. 4a-Hydroxytetrahydrobiopterin <=> Dihydrobiopterin + H2O (R04734, EC 4.2.1.96). Catalysed by 4a-hydroxytetrahydrobiopterin dehydratase: Namu_1418.
Tetrahydrobiopterin <=> 7,8-Dihydrobiopterin. Tetrahydrobiopterin + NADP+ <=> 7,8-Dihydrobiopterin + NADPH + H+ (R11765, EC 1.5.1.3). Catalysed by dihydrofolate reductase: Namu_2811.
Naringenin <=> Naringenin 7-O-beta-D-glucoside. Naringenin 7-O-beta-D-glucoside + H2O <=> Naringenin + beta-D-Glucose (R13081, EC 3.2.1.21). Catalysed by beta-glucosidase: Namu_0886; beta-glucosidase: Namu_0188, Namu_0511, Namu_0575.
Tyramine <=> 4-Hydroxyphenylacetaldehyde. Tyramine + H2O + Oxygen <=> 4-Hydroxyphenylacetaldehyde + Ammonia + Hydrogen peroxide (R02382, EC 1.4.3.21). Catalysed by primary-amine oxidase: Namu_4963.
1,3-Diaminopropane <=> 3-Aminopropanal. 1,3-Diaminopropane + Oxygen + H2O <=> 3-Aminopropanal + Ammonia + Hydrogen peroxide (R03139, EC 1.4.3.21). Catalysed by primary-amine oxidase: Namu_4963.
(S)-4-Hydroxymandelonitrile <=> Dhurrin. Dhurrin + H2O <=> (S)-4-Hydroxymandelonitrile + beta-D-Glucose (R10035, EC 3.2.1.21). Catalysed by beta-glucosidase: Namu_0886; beta-glucosidase: Namu_0188, Namu_0511, Namu_0575.
Reduced FMN <=> FMN. Reduced FMN + NADP+ <=> FMN + NADPH + H+ (R05706, EC 1.5.1.38). Catalysed by FMN reductase: Namu_0700, Namu_4350, Namu_4580.
Formaldehyde <=> Formate. Formaldehyde + NAD+ + H2O <=> Formate + NADH + H+ (R00604, EC 1.2.1.46). Catalysed by glutathione-independent formaldehyde dehydrogenase: Namu_4806.
Formaldehyde <=> Formate. 2 Formaldehyde + H2O <=> Formate + Methanol (R00614, EC 1.2.98.1). Catalysed by formaldehyde dismutase / methanol dehydrogenase: Namu_0777.
Acetone <=> Methyl acetate. Acetone + NADPH + H+ + Oxygen <=> Methyl acetate + NADP+ + H2O (R10704, EC 1.14.13.226). Catalysed by acetone monooxygenase (methyl acetate-forming): Namu_3461.
Methyl acetate <=> Acetate. Methyl acetate + H2O <=> Acetate + Methanol (R10705, EC 3.1.1.114). Catalysed by methyl acetate hydrolase: Namu_3462.
Dopamine <=> 3,4-Dihydroxyphenylacetaldehyde. Dopamine + H2O + Oxygen <=> 3,4-Dihydroxyphenylacetaldehyde + Ammonia + Hydrogen peroxide (R04300, EC 1.4.3.21). Catalysed by primary-amine oxidase: Namu_4963.
Propanoate <=> Propanoyl-CoA. ATP + Propanoate + CoA <=> AMP + Diphosphate + Propanoyl-CoA (R00925, EC 6.2.1.1, 6.2.1.17). Catalysed by acetyl-CoA synthetase: Namu_0701, Namu_0726; propionyl-CoA synthetase: Namu_2393.
Propanoate <=> Propanoyl phosphate. ATP + Propanoate <=> ADP + Propanoyl phosphate (R01353, EC 2.7.2.1). Catalysed by acetate kinase: Namu_0580.
D-Tagatose 6-phosphate <=> D-Tagatose 1,6-bisphosphate. D-Tagatose 6-phosphate + ATP <=> D-Tagatose 1,6-bisphosphate + ADP (R03236, EC 2.7.1.11). Catalysed by 6-phosphofructokinase 1: Namu_0057, Namu_0124.
D-Tagatose 1,6-bisphosphate <=> D-Glyceraldehyde 3-phosphate. D-Tagatose 1,6-bisphosphate <=> Glycerone phosphate + D-Glyceraldehyde 3-phosphate (R01069, EC 4.1.2.40). Catalysed by tagatose 1,6-diphosphate aldolase GatY/KbaY: Namu_3316.
D-Tagatose 6-phosphate <=> D-Tagatose 1,6-bisphosphate. CTP + D-Tagatose 6-phosphate <=> CDP + D-Tagatose 1,6-bisphosphate (R03237, EC 2.7.1.11). Catalysed by 6-phosphofructokinase 1: Namu_0057, Namu_0124.
D-Tagatose 6-phosphate <=> D-Tagatose 1,6-bisphosphate. UTP + D-Tagatose 6-phosphate <=> UDP + D-Tagatose 1,6-bisphosphate (R03238, EC 2.7.1.11). Catalysed by 6-phosphofructokinase 1: Namu_0057, Namu_0124.
D-Tagatose 6-phosphate <=> D-Tagatose 1,6-bisphosphate. ITP + D-Tagatose 6-phosphate <=> IDP + D-Tagatose 1,6-bisphosphate (R03239, EC 2.7.1.11). Catalysed by 6-phosphofructokinase 1: Namu_0057, Namu_0124.
myo-Inositol 4-phosphate <=> myo-Inositol. myo-Inositol 4-phosphate + H2O <=> myo-Inositol + Orthophosphate (R01186, EC 3.1.3.25). Catalysed by myo-inositol-1(or 4)-monophosphatase: Namu_2816, Namu_4971.
Glycerone <=> Glycerone phosphate. Phosphoenolpyruvate + Glycerone <=> Pyruvate + Glycerone phosphate (R01012, EC 2.7.1.121). Catalysed by phosphoenolpyruvate---glycerone phosphotransferase subunit DhaK: Namu_1659, Namu_4393; phosphoenolpyruvate---glycerone phosphotransferase subunit DhaL: Namu_1660, Namu_4394; phosphoenolpyruvate---glycerone phosphotransferase subunit DhaM: Namu_1661.
4-Aminobutyraldehyde <=> 4-Aminobutanoate. 4-Aminobutyraldehyde + NADP+ + H2O <=> 4-Aminobutanoate + NADPH + H+ (R01986, EC 1.2.1.3). Catalysed by aldehyde dehydrogenase (NAD+): Namu_1348, Namu_4544.
4-Aminobutyraldehyde <=> 4-Aminobutanoate. 4-Aminobutyraldehyde + NAD+ + H2O <=> 4-Aminobutanoate + NADH + H+ (R02549, EC 1.2.1.3). Catalysed by aldehyde dehydrogenase (NAD+): Namu_1348, Namu_4544.
N-Methylputrescine <=> 1-Methylpyrrolinium. N-Methylputrescine + Oxygen + H+ <=> 1-Methylpyrrolinium + Hydrogen peroxide + Ammonia (R04027, EC 1.4.3.21). Catalysed by primary-amine oxidase: Namu_4963.
Putrescine <=> 4-Aminobutyraldehyde. Putrescine + 2-Oxoglutarate <=> 4-Aminobutyraldehyde + L-Glutamate (R01155, EC 2.6.1.82). Catalysed by putrescine aminotransferase: Namu_5127.
Putrescine <=> 4-Aminobutyraldehyde. Putrescine + Pyruvate <=> 4-Aminobutyraldehyde + L-Alanine (R08714, EC 2.6.1.113). Catalysed by putrescine---pyruvate transaminase: Namu_4579.
3,4-Dihydroxymandelaldehyde <=> 3,4-Dihydroxyphenylethyleneglycol. 3,4-Dihydroxyphenylethyleneglycol + NAD+ <=> 3,4-Dihydroxymandelaldehyde + NADH + H+ (R04880, EC 1.1.1.1). Catalysed by alcohol dehydrogenase: Namu_4805; acetaldehyde dehydrogenase / alcohol dehydrogenase: Namu_3211; alcohol dehydrogenase, propanol-preferring: Namu_4805, Namu_1805.
Creatinine <=> N-Methylhydantoin. Creatinine + H2O <=> N-Methylhydantoin + Ammonia (R02922, EC 3.5.4.21). Catalysed by cytosine/creatinine deaminase: Namu_1435.
N-Methylhydantoin <=> N-Carbamoylsarcosine. ATP + N-Methylhydantoin + 2 H2O <=> ADP + Orthophosphate + N-Carbamoylsarcosine (R03187, EC 3.5.2.14). Catalysed by N-methylhydantoinase A: Namu_5342; N-methylhydantoinase B: Namu_5341.
L-Glutamate 5-semialdehyde <=> L-Glutamate. L-Glutamate 5-semialdehyde + NAD+ + H2O <=> L-Glutamate + NADH + H+ (R00245, EC 1.2.1.88). Catalysed by 1-pyrroline-5-carboxylate dehydrogenase: Namu_0202.
3'-Phosphoadenylyl sulfate <=> Adenylyl sulfate. 3'-Phosphoadenylyl sulfate + H2O <=> Adenylyl sulfate + Orthophosphate (R00508, EC 3.1.3.7). Catalysed by bifunctional oligoribonuclease and PAP phosphatase NrnA: Namu_2210.
Parapyruvate <=> Pyruvate. Parapyruvate <=> 2 Pyruvate (R00008, EC 4.1.3.17). Catalysed by 4-hydroxy-4-methyl-2-oxoglutarate aldolase: Namu_3330.
UDP-L-arabinose <=> UDP-L-arabinofuranose (R09009, EC 5.4.99.9). Catalysed by UDP-galactopyranose mutase: Namu_4186.
Raffinose <=> Sucrose. Raffinose + H2O <=> D-Galactose + Sucrose (R01103, EC 3.2.1.22). Catalysed by alpha-galactosidase: Namu_1771, Namu_1776.
Raffinose <=> Melibiose. Raffinose + H2O <=> Melibiose + D-Fructose (R02410, EC 3.2.1.26). Catalysed by beta-fructofuranosidase: Namu_3850.
Melibiose <=> D-Glucose. Melibiose + H2O <=> D-Galactose + D-Glucose (R01101, EC 3.2.1.22). Catalysed by alpha-galactosidase: Namu_1771, Namu_1776.
Stachyose <=> D-Gal alpha 1->6D-Gal alpha 1->6D-Glucose. Stachyose + H2O <=> D-Gal alpha 1->6D-Gal alpha 1->6D-Glucose + D-Fructose (R03635, EC 3.2.1.26). Catalysed by beta-fructofuranosidase: Namu_3850.
D-Gal alpha 1->6D-Gal alpha 1->6D-Glucose <=> D-Galactose. D-Gal alpha 1->6D-Gal alpha 1->6D-Glucose + H2O <=> D-Galactose + Melibiose (R05549, EC 3.2.1.22). Catalysed by alpha-galactosidase: Namu_1771, Namu_1776.
Raffinose <=> Stachyose. Stachyose + H2O <=> Raffinose + D-Galactose (R03634, EC 3.2.1.22). Catalysed by alpha-galactosidase: Namu_1771, Namu_1776.
sn-Glycerol 3-phosphate <=> Glycerol. sn-Glycerol 3-phosphate + H2O <=> Glycerol + Orthophosphate (R00841, EC 3.1.3.21). Catalysed by glycerol-1-phosphatase: Namu_4076.
sn-Glycerol 3-phosphate <=> Glycerone phosphate. sn-Glycerol 3-phosphate + NAD+ <=> Glycerone phosphate + NADH + H+ (R00842, EC 1.1.1.94). Catalysed by glycerol-3-phosphate dehydrogenase (NAD(P)+): Namu_0208, Namu_1484.
sn-Glycerol 3-phosphate <=> Glycerone phosphate. sn-Glycerol 3-phosphate + NADP+ <=> Glycerone phosphate + NADPH + H+ (R00844, EC 1.1.1.94). Catalysed by glycerol-3-phosphate dehydrogenase (NAD(P)+): Namu_0208, Namu_1484.
sn-Glycerol 3-phosphate <=> Glycerol. ATP + Glycerol <=> ADP + sn-Glycerol 3-phosphate (R00847, EC 2.7.1.30). Catalysed by glycerol kinase: Namu_1531, Namu_3313, Namu_3437, Namu_5299, Namu_5304.
sn-Glycerol 3-phosphate <=> Glycerone phosphate. sn-Glycerol 3-phosphate + FAD <=> Glycerone phosphate + FADH2 (R00848, EC 1.1.5.3). Catalysed by glycerol-3-phosphate dehydrogenase: Namu_0016, Namu_1363, Namu_3314, Namu_3436, Namu_5301.
1,2-Diacyl-sn-glycerol <=> Phosphatidate. ATP + 1,2-Diacyl-sn-glycerol <=> ADP + Phosphatidate (R02240, EC 2.7.1.107). Catalysed by diacylglycerol kinase (ATP): Namu_1639.
N-Acetyl-D-glucosamine 6-phosphate <=> D-Glucosamine 6-phosphate. N-Acetyl-D-glucosamine 6-phosphate + H2O <=> D-Glucosamine 6-phosphate + Acetate (R02059, EC 3.5.1.25). Catalysed by N-acetylglucosamine-6-phosphate deacetylase: Namu_0961.
1-Aminocyclopropane-1-carboxylate <=> 2-Oxobutanoate. 1-Aminocyclopropane-1-carboxylate + H2O <=> 2-Oxobutanoate + Ammonia (R00997, EC 3.5.99.7). Catalysed by 1-aminocyclopropane-1-carboxylate deaminase: Namu_2828.
Lactosylceramide <=> Globotriaosylceramide. H2O + Globotriaosylceramide <=> D-Galactose + Lactosylceramide (R05961, EC 3.2.1.22). Catalysed by alpha-galactosidase: Namu_1771, Namu_1776.
Ethanolamine <=> Acetaldehyde. Ethanolamine <=> Acetaldehyde + Ammonia (R00749, EC 4.3.1.7). Catalysed by ethanolamine ammonia-lyase large subunit: Namu_4843; ethanolamine ammonia-lyase small subunit: Namu_4844.
CDP-diacylglycerol <=> Phosphatidylglycerophosphate. CDP-diacylglycerol + sn-Glycerol 3-phosphate <=> CMP + Phosphatidylglycerophosphate (R01801, EC 2.7.8.5). Catalysed by CDP-diacylglycerol---glycerol-3-phosphate 3-phosphatidyltransferase: Namu_2808.
